De Novo Triacylglycerol Biosynthesis TG(20:0/13:0/18:0) (SMP0026282, PW027157)

Organism: Homo sapiens
Category: Metabolic

Description
A triglyceride (TG, triacylglycerol, TAG, or triacylglyceride) is an ester derived from glycerol and three fatty acids. Triglycerides are the main constituents of body fat in humans and other animals, as well as vegetable fat. They are also present in the blood to enable the bidirectional transference of adipose fat and blood glucose from the liver, and are a major component of human skin oils. (Wikipedia) De novo biosynthesis of triglycerides is also known as the phosphatidic acid pathway, and it is mainly associated with the liver and adipose tissue. All membrane-localized enzymes are coloured dark green in the image. First, dihydroxyacetone phosphate (or glycerone phosphate) from glycolysis is used by the cytosolic enzyme glycerol-3-phosphate dehydrogenase [NAD(+)] to synthesize sn-glycerol 3-phosphate. Second, the mitochondrial outer membrane enzyme glycerol-3-phosphate acyltransferase esterifies an acyl-group to the sn-1 position of sn-glycerol 3-phosphate to form 1-acyl-sn-glycerol 3-phosphate (lysophosphatidic acid or LPA). The next three steps are localized to the endoplasmic reticulum membrane. The enzyme 1-acyl-sn-glycerol-3-phosphate acyltransferase converts LPA into phosphatidic acid (1,2-diacyl-sn-glycerol 3-phosphate) by esterifying an acyl-group to the sn-2 position of the glycerol backbone. Next, magnesium-dependent phosphatidate phosphatase catalyzes the conversion of phosphatidic acid into diacylglycerol. Last, the enzyme diacylglycerol O-acyltransferase synthesizes triacylglycerol from diacylglycerol and a fatty acyl-CoA.

Proteins
Glycerol-3-phosphate acyltransferase 1, mitochondrial (GPAM, Q9HCL2); Glycerol-3-phosphate dehydrogenase [NAD(+)], cytoplasmic (GPD1, P21695); 1-acyl-sn-glycerol-3-phosphate acyltransferase alpha (AGPAT1, Q99943); Diacylglycerol O-acyltransferase 1 (DGAT1, O75907); Phosphatidate phosphatase LPIN1 (LPIN1, Q14693)

Metabolites
Coenzyme A; DG(20:0/13:0/0:0); Dihydroxyacetone phosphate; Eicosanoyl-CoA; Glycerol 3-phosphate; Hydrogen Ion; LPA(20:0/0:0); NAD; NADH; PA(20:0/13:0); Phosphate; Stearoyl-CoA; TG(20:0/13:0/18:0); Tridecanoyl-CoA; Water

Steps
1. NADH + Dihydroxyacetone phosphate + Hydrogen Ion => NAD + Glycerol 3-phosphate; catalyst: Glycerol-3-phosphate dehydrogenase [NAD(+)], cytoplasmic (GPD1)
2. Eicosanoyl-CoA + Glycerol 3-phosphate => Coenzyme A + LPA(20:0/0:0); catalyst: Glycerol-3-phosphate acyltransferase 1, mitochondrial (GPAM)
3. LPA(20:0/0:0) + Tridecanoyl-CoA => Coenzyme A + PA(20:0/13:0); catalyst: 1-acyl-sn-glycerol-3-phosphate acyltransferase alpha (AGPAT1)
4. Water + PA(20:0/13:0) => Phosphate + DG(20:0/13:0/0:0); catalyst: Phosphatidate phosphatase LPIN1 (LPIN1)
5. Stearoyl-CoA + DG(20:0/13:0/0:0) => Coenzyme A + TG(20:0/13:0/18:0); catalyst: Diacylglycerol O-acyltransferase 1 (DGAT1)

Linked pathways
Glycolysis via Dihydroxyacetone phosphate

References
PMID 18238778, PMID 21873652, PMID 16214399, PMID 8944226, PMID 24549054, PMID 7772607, PMID 14702039, PMID 17974005